Transport in Mycobacterium tuberculosis H37Rv
Subsystem of Mycobacterium_tuberculosis_H37Rv_SEED_model (yw595/SEED), a genome-scale metabolic model of Mycobacterium tuberculosis H37Rv. It holds 75 reactions and 97 genes.
The model file names no subsystems; reactions are grouped by the subsystem or pathway that their identifiers have in BiGG, VMH, KEGG or MetaCyc, so a group may be only a fragment of its pathway.

- NH3 [extracellular] ⇌ NH3 [cytosol]. Ammonia transport via diffusion, encoded by peg.2922.
- H2O [cytosol] + ATP [cytosol] + met-L-ala-L [extracellular] → ADP [cytosol] + Phosphate [cytosol] + H+ [cytosol] + met-L-ala-L [cytosol]. Dipeptide transport via ABC system (met-ala) (EC 3.A.1.5.-), encoded by (peg.3666 and peg.3667 and peg.3668 and peg.3669) or (peg.1282 and peg.1283 and peg.1284 and peg.1285).
- H2O [cytosol] + ATP [cytosol] + Ni2+ [extracellular] → ADP [cytosol] + Phosphate [cytosol] + H+ [cytosol] + Ni2+ [cytosol]. Nickel-ABC transport (EC 3.6.3.24, 7.2.2.i), encoded by peg.2858.
- H2O [cytosol] + ATP [cytosol] + gly-asp-L [extracellular] → ADP [cytosol] + Phosphate [cytosol] + H+ [cytosol] + gly-asp-L [cytosol]. Dipeptide transport via ABC system (gly-asp) (EC 3.6.3.23), encoded by (peg.3666 and peg.3667 and peg.3668 and peg.3669) or (peg.1282 and peg.1283 and peg.1284 and peg.1285).
- H2O [cytosol] + ATP [cytosol] + Hg2+ [cytosol] → ADP [cytosol] + Phosphate [cytosol] + H+ [cytosol] + Hg2+ [extracellular]. Mercury (Hg+2) ABC transporter, encoded by (peg.92) or (peg.103) or (peg.970) or (peg.1471) or (peg.1994).
- Ornithine [extracellular] ⇌ Ornithine [cytosol]. ornithine transport via diffusion (extracellular to periplasm), encoded by peg.2322.
- H2O [cytosol] + ATP [cytosol] + Ala-Leu [extracellular] → ADP [cytosol] + Phosphate [cytosol] + H+ [cytosol] + Ala-Leu [cytosol]. Dipeptide transport via ABC system (ala-leu) (EC 3.6.3.23, 3.A.1.5.-), encoded by (peg.3666 and peg.3667 and peg.3668 and peg.3669) or (peg.1282 and peg.1283 and peg.1284 and peg.1285).
- Sulfate [extracellular] + H+ [extracellular] ⇌ Sulfate [cytosol] + H+ [cytosol]. sulfate transport in via proton symport (EC 2.A.53.-.-), encoded by peg.1709.
- H2O [cytosol] + ATP [cytosol] + BET [extracellular] → ADP [cytosol] + Phosphate [cytosol] + H+ [cytosol] + BET [cytosol]. Betaine-ABC transport (EC 3.A.1.12.-), encoded by peg.3759 and peg.3760 and peg.3761 and peg.3762.
- Mg_Mg [extracellular] → Mg_Mg [cytosol]. magnesium transport in/out via permease (no H+) (EC 1.A.35.-.-), encoded by peg.1241.
- H2O [cytosol] + ATP [cytosol] + Gly-Cys [extracellular] → ADP [cytosol] + Phosphate [cytosol] + Gly-Cys [cytosol]. Gly-Cys ABC transporters (EC 3.A.1.5.-), encoded by (peg.3666 and peg.3667 and peg.3668 and peg.3669) or (peg.1282 and peg.1283 and peg.1284 and peg.1285).
- NADH [cytosol] + NADP [cytosol] + 2 H+ [extracellular] → NAD [cytosol] + NADPH [cytosol] + 2 H+ [cytosol]. NAD(P) transhydrogenase (EC 1.6.1.1), encoded by (peg.155 and peg.156 and peg.157) or (peg.2715).
- H+ [extracellular] + Choline [extracellular] → H+ [cytosol] + Choline [cytosol]. choline transport via proton symport, encoded by peg.918.
- H2O [cytosol] + ATP [cytosol] + L-alanylglycine [extracellular] → ADP [cytosol] + Phosphate [cytosol] + H+ [cytosol] + L-alanylglycine [cytosol]. Dipeptide transport via ABC system (ala-gly) (EC 3.6.3.23, 3.A.1.5.-), encoded by (peg.3666 and peg.3667 and peg.3668 and peg.3669) or (peg.1282 and peg.1283 and peg.1284 and peg.1285).
- L-Serine [extracellular] + H+ [extracellular] ⇌ L-Serine [cytosol] + H+ [cytosol]. SERt2 (EC 2.A.42.-.-), encoded by peg.1706.
- Succinate [extracellular] + H+ [extracellular] ⇌ Succinate [cytosol] + H+ [cytosol]. succinate transporter in/out via proton symport (EC 2.A.56.-.-), encoded by peg.2445.
- H2O [cytosol] + ATP [cytosol] + K+ [extracellular] → ADP [cytosol] + Phosphate [cytosol] + H+ [cytosol] + K+ [cytosol]. Potassium ABC transporter (EC 3.6.3.10, 3.6.3.12, 7.2.2.d), encoded by peg.1031 and peg.1032 and peg.1033.
- 0.5 O2 [cytosol] + 2.5 H+ [cytosol] + Ubiquinol-8 [cytosol] → H2O [cytosol] + 2.5 H+ [extracellular] + Ubiquinone-8 [cytosol]. cytochrome oxidase bo3 (ubiquinol-8: 2.5 protons), encoded by (peg.3319) or (peg.2197 and peg.2198) or (peg.1622 and peg.1623 and peg.1624 and peg.1625).
- H2O [cytosol] + ATP [cytosol] + Fe(III)dicitrate [extracellular] → ADP [cytosol] + Phosphate [cytosol] + H+ [cytosol] + Fe(III)dicitrate [cytosol]. Fe(III)dicitrate-ABC transport (EC 3.6.3.34, 7.2.2.r), encoded by peg.3046.
- 0.5 O2 [cytosol] + 6 H+ [cytosol] + 2 Cytochrome c2+ [cytosol] ⇌ H2O [cytosol] + 4 H+ [extracellular] + 2 Cytochrome c3+ [cytosol]. cytochrome-c oxidase (H+/e- = 2) (EC 1.9.3.1), encoded by peg.3045 and peg.2195 and peg.2202.
- H2O [cytosol] + ATP [cytosol] + Phosphate [extracellular] ⇌ ADP [cytosol] + 2 Phosphate [cytosol] + H+ [cytosol]. Orthophosphate-ABC transport (EC 3.6.3.27, 3.A.1.7.-, 7.3.2.1), encoded by (peg.821) or (peg.929 and peg.930 and peg.931 and peg.933 and peg.934 and peg.935 and peg.936 and peg.937).
- H+ [extracellular] + Nitrate [extracellular] ⇌ H+ [cytosol] + Nitrate [cytosol]. nitrate transport in via proton symport, encoded by (peg.261) or (peg.267) or (peg.1739) or (peg.2331).
- 2 H+ [cytosol] + Nitrate [cytosol] + Menaquinol 8 [cytosol] ⇌ H2O [cytosol] + 2 H+ [extracellular] + Nitrite [cytosol] + Menaquinone 8 [cytosol]. Nitrate reductase (Menaquinol-8), encoded by (peg.252) or (peg.1738).
- 2 H+ [cytosol] + Nitrate [cytosol] + Ubiquinol-8 [cytosol] ⇌ H2O [cytosol] + 2 H+ [extracellular] + Nitrite [cytosol] + Ubiquinone-8 [cytosol]. Nitrate reductase (Ubiquinol-8) (EC 1.7.99.4), encoded by peg.1738.
- H+ [extracellular] + Nitrite [extracellular] ⇌ H+ [cytosol] + Nitrite [cytosol]. nitrite transport in via proton symport, encoded by (peg.261) or (peg.267) or (peg.1739) or (peg.2331).
- H2O [cytosol] + ATP [cytosol] + H2S2O3 [extracellular] → ADP [cytosol] + Phosphate [cytosol] + H+ [cytosol] + H2S2O3 [cytosol]. Thiosulfate-ABC transport (EC 3.6.3.25, 7.3.2.d), encoded by (peg.2402) or (peg.2399).
- H2O [cytosol] + ATP [cytosol] + Gly-Met [extracellular] → ADP [cytosol] + Phosphate [cytosol] + H+ [cytosol] + Gly-Met [cytosol]. Dipeptide transport via ABC system (gly-met) (EC 3.6.3.23, 3.A.1.5.-), encoded by (peg.3666 and peg.3667 and peg.3668 and peg.3669) or (peg.1282 and peg.1283 and peg.1284 and peg.1285).
- Glycine [extracellular] + H+ [extracellular] ⇌ Glycine [cytosol] + H+ [cytosol]. glycine transport in/out via proton symport (EC 2.A.3.1.-), encoded by peg.1706.
- 0.5 O2 [cytosol] + 2 H+ [cytosol] + Menaquinol 8 [cytosol] → H2O [cytosol] + 2 H+ [extracellular] + Menaquinone 8 [cytosol]. cytochrome oxidase bd (menaquinol-8: 2 protons), encoded by (peg.1624 and peg.1625) or (peg.2197 and peg.2198) or (peg.3319).
- H2O [cytosol] + ATP [cytosol] + Gly-Tyr [extracellular] → ADP [cytosol] + Phosphate [cytosol] + Gly-Tyr [cytosol]. Gly-Try ABC transporters (EC 3.A.1.5.-), encoded by (peg.3666 and peg.3667 and peg.3668 and peg.3669) or (peg.1282 and peg.1283 and peg.1284 and peg.1285).
- H2O [cytosol] + ATP [cytosol] + Sulfate [extracellular] → ADP [cytosol] + Phosphate [cytosol] + Sulfate [cytosol] + H+ [cytosol]. Sulfate-ABC transport (EC 3.6.3.25), encoded by peg.2399 and peg.2400 and peg.2401 and peg.2402.
- NADH [cytosol] + 4.5 H+ [cytosol] + Ubiquinone-8 [cytosol] ⇌ NAD [cytosol] + 3.5 H+ [extracellular] + Ubiquinol-8 [cytosol]. NADH dehydrogenase (ubiquinone-8 & 3.5 protons) (EC 1.6.5.3), encoded by peg.3147 and peg.3148 and peg.3149 and peg.3150 and peg.3151 and peg.3152 and peg.3153 and peg.3154 and peg.3155 and peg.3156 and peg.3157 and peg.3158 and peg.3159 and peg.3160.
- L-Lysine [cytosol] + H+ [extracellular] ⇌ L-Lysine [extracellular] + H+ [cytosol]. LYSt3r, encoded by peg.1988.
- H+ [extracellular] + Fumarate [extracellular] ⇌ H+ [cytosol] + Fumarate [cytosol]. fumarate transport in/out via proton symport (EC 2.A.56.-.-), encoded by peg.2445.
- H2O [cytosol] + ATP [cytosol] + Ala-His [extracellular] → ADP [cytosol] + Phosphate [cytosol] + H+ [cytosol] + Ala-His [cytosol]. Dipeptide transport via ABC system (ala-his) (EC 3.6.3.23, 3.A.1.5.-), encoded by (peg.3666 and peg.3667 and peg.3668 and peg.3669) or (peg.1282 and peg.1283 and peg.1284 and peg.1285).
- Cl- [extracellular] ⇌ Cl- [cytosol]. chlorideion transport out via diffusion, encoded by peg.143.
- H2O [cytosol] + ATP [cytosol] + gly-glu-L [extracellular] → ADP [cytosol] + Phosphate [cytosol] + H+ [cytosol] + gly-glu-L [cytosol]. Dipeptide transport via ABC system (gly-glu), encoded by (peg.3666 and peg.3667 and peg.3668 and peg.3669) or (peg.1282 and peg.1283 and peg.1284 and peg.1285).
- Mn2+ [extracellular] + H+ [extracellular] → Mn2+ [cytosol] + H+ [cytosol]. manganese transport in via proton symport (EC 2.A.55.-.-), encoded by peg.925.
- H2O [cytosol] + ATP [cytosol] + Gly-Leu [extracellular] → ADP [cytosol] + Phosphate [cytosol] + Gly-Leu [cytosol]. Gly-Leu ABC transporters (EC 3.A.1.5.-), encoded by (peg.3666 and peg.3667 and peg.3668 and peg.3669) or (peg.1282 and peg.1283 and peg.1284 and peg.1285).
- H2O [cytosol] + ATP [cytosol] + Pb [cytosol] → ADP [cytosol] + Phosphate [cytosol] + H+ [cytosol] + Pb [extracellular]. Lead (Pb+2) ABC transporter, encoded by (peg.92) or (peg.103) or (peg.970) or (peg.1471) or (peg.1994).
- Co2+ [extracellular] → Co2+ [cytosol]. cobalt transport in/out via permease (no H+), encoded by peg.1241.
- H+ [extracellular] + D-Serine [extracellular] ⇌ H+ [cytosol] + D-Serine [cytosol]. D-serine transport in/out via proton symport (EC 2.A.3.1.-), encoded by peg.1706.
- H2O [cytosol] + ATP [cytosol] + ala-L-asp-L [extracellular] → ADP [cytosol] + Phosphate [cytosol] + H+ [cytosol] + ala-L-asp-L [cytosol]. Dipeptide transport via ABC system (ala-asp) (EC 3.6.3.23, 3.A.1.5.-), encoded by (peg.3666 and peg.3667 and peg.3668 and peg.3669) or (peg.1282 and peg.1283 and peg.1284 and peg.1285).
- H2O [cytosol] + ATP [cytosol] + Zn2+ [extracellular] → ADP [cytosol] + Phosphate [cytosol] + Zn2+ [cytosol] + H+ [cytosol]. Zinc-ABC transport (EC 3.A.1.15.-, 7.2.2.s), encoded by peg.2061.
- H2O [cytosol] + ATP [cytosol] + Glycerol-3-phosphate [extracellular] → ADP [cytosol] + Phosphate [cytosol] + H+ [cytosol] + Glycerol-3-phosphate [cytosol]. sn-Glycerol ABC transport (EC 3.6.3.20, 7.6.2.j), encoded by (peg.1240) or (peg.2834 and peg.2835 and peg.2836 and peg.2837).
- H+ [extracellular] + K+ [cytosol] ⇌ H+ [cytosol] + K+ [extracellular]. potassium transport out via proton antiport (EC 2.A.37.-.-), encoded by peg.2693 and peg.2694.
- PPi [cytosol] + H+ [cytosol] → PPi [extracellular] + H+ [extracellular]. phosphate ABC transporter permease protein, encoded by (peg.545) or (peg.2283).
- H+ [extracellular] + D-Alanine [extracellular] ⇌ H+ [cytosol] + D-Alanine [cytosol]. D-alanine transport in via proton symport (EC 2.A.3.1.-), encoded by peg.1706.
- H2O [cytosol] + ATP [cytosol] + Cys-Gly [extracellular] → ADP [cytosol] + Phosphate [cytosol] + H+ [cytosol] + Cys-Gly [cytosol]. Dipeptide transport via ABC system (cgly) (EC 3.6.3.23, 3.A.1.5.-), encoded by (peg.3666 and peg.3667 and peg.3668 and peg.3669) or (peg.1282 and peg.1283 and peg.1284 and peg.1285).
- H2O [cytosol] + ATP [cytosol] + L-Proline [extracellular] → ADP [cytosol] + Phosphate [cytosol] + H+ [cytosol] + L-Proline [cytosol]. L-Proline-ABC transport (EC 3.6.3.22), encoded by peg.3760 and peg.3761 and peg.3762.
- H2O [cytosol] + ATP [cytosol] + Gly-Phe [extracellular] → ADP [cytosol] + Phosphate [cytosol] + Gly-Phe [cytosol]. Gly-Phe ABC transporters (EC 3.A.1.5.-), encoded by (peg.3666 and peg.3667 and peg.3668 and peg.3669) or (peg.1282 and peg.1283 and peg.1284 and peg.1285).
- H+ [extracellular] + L-Malate [extracellular] ⇌ H+ [cytosol] + L-Malate [cytosol]. L-malate transport in via proton symport (EC 2.A.56.-.-), encoded by peg.2445.
- Arsenate [cytosol] → Arsenate [extracellular]. Arsenate transporter, encoded by peg.3581.
- H2O [cytosol] + ATP [cytosol] + ala-L-Thr-L [extracellular] → ADP [cytosol] + Phosphate [cytosol] + H+ [cytosol] + ala-L-Thr-L [cytosol]. Dipeptide transport via ABC system (ala-thr) (EC 3.A.1.5.-), encoded by (peg.3666 and peg.3667 and peg.3668 and peg.3669) or (peg.1282 and peg.1283 and peg.1284 and peg.1285).
- K+ [extracellular] ⇌ K+ [cytosol]. Potassium uptake (EC 1.A.1.-.-), encoded by peg.3106.
- H2O [cytosol] + ATP [cytosol] + ala-L-glu-L [extracellular] → ADP [cytosol] + Phosphate [cytosol] + H+ [cytosol] + ala-L-glu-L [cytosol]. Dipeptide transport via ABC system (ala-glu) (EC 3.A.1.5.-), encoded by (peg.3666 and peg.3667 and peg.3668 and peg.3669) or (peg.1282 and peg.1283 and peg.1284 and peg.1285).
- H2O [cytosol] + ATP [cytosol] + Gly-Gln [extracellular] → ADP [cytosol] + Phosphate [cytosol] + H+ [cytosol] + Gly-Gln [cytosol]. Dipeptide transport via ABC system (gly-gln) (EC 3.6.3.23, 3.A.1.5.-), encoded by (peg.3666 and peg.3667 and peg.3668 and peg.3669) or (peg.1282 and peg.1283 and peg.1284 and peg.1285).
- H2O [cytosol] + ATP [cytosol] + gly-pro-L [extracellular] → ADP [cytosol] + Phosphate [cytosol] + H+ [cytosol] + gly-pro-L [cytosol]. Dipeptide transport via ABC system (gly-pro-L) (EC 3.A.1.5.-), encoded by (peg.3666 and peg.3667 and peg.3668 and peg.3669) or (peg.1282 and peg.1283 and peg.1284 and peg.1285).
- 2 H+ [cytosol] + H2 [cytosol] + Ubiquinone-8 [cytosol] → 2 H+ [extracellular] + Ubiquinol-8 [cytosol]. hydrogenase (ubiquinone-8: 2 protons) (EC 1.18.99.1), encoded by peg.82 and peg.83 and peg.84 and peg.1625.
- H2O [cytosol] + ATP [cytosol] + gly-asn-L [extracellular] → ADP [cytosol] + Phosphate [cytosol] + H+ [cytosol] + gly-asn-L [cytosol]. Dipeptide transport via ABC system (gly-asn) (EC 3.A.1.5.-), encoded by (peg.3666 and peg.3667 and peg.3668 and peg.3669) or (peg.1282 and peg.1283 and peg.1284 and peg.1285).
- Phosphate [cytosol] + H+ [cytosol] → Phosphate [extracellular] + H+ [extracellular]. PIt6 (EC 2.A.20.-.-), encoded by (peg.545) or (peg.2283).
- H2O [cytosol] + ATP [cytosol] + Cd2+ [cytosol] → ADP [cytosol] + Phosphate [cytosol] + H+ [cytosol] + Cd2+ [extracellular]. cadmium transport out via ABC system (EC 3.6.3.3, 3.6.3.46, 3.A.3.-.-), encoded by (peg.92) or (peg.103) or (peg.970) or (peg.1471) or (peg.1994).
- Ca2+ [cytosol] + H+ [extracellular] ⇌ Ca2+ [extracellular] + H+ [cytosol]. calcium transport in/out via proton antiporter (EC 2.A.19.-.-), encoded by peg.1609.
- H2O [cytosol] + ATP [cytosol] + Ala-Gln [extracellular] → ADP [cytosol] + Phosphate [cytosol] + H+ [cytosol] + Ala-Gln [cytosol]. Dipeptide transport via ABC system (ala-gln) (EC 3.6.3.23, 3.A.1.5.-), encoded by (peg.3666 and peg.3667 and peg.3668 and peg.3669) or (peg.1282 and peg.1283 and peg.1284 and peg.1285).
- H2O [cytosol] → H2O [extracellular]. H2Ot5, spontaneous (no gene).
- CO2 [extracellular] ⇌ CO2 [cytosol]. CO2 transport via diffusion, spontaneous (no gene).
- O2 [extracellular] ⇌ O2 [cytosol]. O2 transport via diffusion, spontaneous (no gene).
- Urea [extracellular] ⇌ Urea [cytosol]. Urea transport via facilitate diffusion, spontaneous (no gene).
- H2O [cytosol] + ATP [cytosol] + Mg_Mg [extracellular] → ADP [cytosol] + Phosphate [cytosol] + H+ [cytosol] + Mg_Mg [cytosol]. magnesium transport via ABC system (EC 3.6.3.2, 7.2.2.m), encoded by UNIVERSAL.
- H2O [cytosol] + ATP [cytosol] + fe3 [extracellular] → ADP [cytosol] + Phosphate [cytosol] + H+ [cytosol] + fe3 [cytosol]. Fe3+-ABC transport (EC 3.6.3.30, 7.2.2.e), encoded by UNIVERSAL.
- H2O [cytosol] + ATP [cytosol] + Fe2+ [extracellular] → ADP [cytosol] + Phosphate [cytosol] + H+ [cytosol] + Fe2+ [cytosol]. iron (II) transport via ABC system, encoded by UNIVERSAL.
- H2O [cytosol] + ATP [cytosol] + Spermidine [extracellular] → ADP [cytosol] + Phosphate [cytosol] + H+ [cytosol] + Spermidine [cytosol]. Spermidine-ABC transport (EC 3.6.3.31), encoded by GAPFILLING.
- H+ [extracellular] + Thiamin [extracellular] → H+ [cytosol] + Thiamin [cytosol]. Thiamine transport in via proton symport, encoded by GAPFILLING.
- H2O [cytosol] + ATP [cytosol] + Cu2+ [extracellular] → ADP [cytosol] + Phosphate [cytosol] + Cu2+ [cytosol] + H+ [cytosol]. Copper transport via ABC system, encoded by (peg.92) or (peg.103) or (peg.970) or (peg.1471) or (peg.1994).
- H2O [cytosol] + ATP [cytosol] + Cu2+ [cytosol] → ADP [cytosol] + Phosphate [cytosol] + Cu2+ [extracellular] + H+ [cytosol]. Copper export via ATPase (EC 3.6.3.-, 3.6.3.4, 3.A.3.-.-), encoded by (peg.92) or (peg.103) or (peg.970) or (peg.1471) or (peg.1994).

Genes: peg.2922, peg.3666, peg.3667, peg.3668, peg.3669, peg.1282, peg.1283, peg.1284, peg.1285, peg.2858, peg.92, peg.103, peg.970, peg.1471, peg.1994, peg.2322, peg.1709, peg.3759, peg.3760, peg.3761, peg.3762, peg.1241, peg.155, peg.156, peg.157, peg.2715, peg.918, peg.1706, peg.2445, peg.1031, peg.1032, peg.1033, peg.3319, peg.2197, peg.2198, peg.1622, peg.1623, peg.1624, peg.1625, peg.3046, peg.3045, peg.2195, peg.2202, peg.821, peg.929, peg.930, peg.931, peg.933, peg.934, peg.935, peg.936, peg.937, peg.261, peg.267, peg.1739, peg.2331, peg.2402, peg.2399, peg.2400, peg.2401, peg.3147, peg.3148, peg.3149, peg.3150, peg.3151, peg.3152, peg.3153, peg.3154, peg.3155, peg.3156, peg.3157, peg.3158, peg.3159, peg.3160, peg.1988, peg.143, peg.925, peg.252, peg.1738, peg.2061, peg.1240, peg.2834, peg.2835, peg.2836, peg.2837, peg.2693, peg.2694, peg.545, peg.2283, peg.3581, peg.3106, peg.82, peg.83, peg.84, peg.1609, UNIVERSAL, GAPFILLING